ecModel_batch (SysBioChalmers/EnzymeConstrained_humanModels): Drug metabolism (part 2 of 2)
Organism: Homo sapiens
197 reactions and 26 genes.

102. exit of desacyl dehydro-pravastatin into hepatic vein (reversible)
   desacyl dehydro-pravastatin [extracellular] -> desacyl dehydro-pravastatin [cytosol]

103. exit of desacyl dehydro-pravastatin into hepatic vein
   desacyl dehydro-pravastatin [cytosol] -> desacyl dehydro-pravastatin [extracellular]

104. efflux of fluvastatin from enterocytes into portal blood
   fluvastatin [cytosol] -> fluvastatin [extracellular]

105. efflux of fluvastatin from enterocytes into portal blood (reversible)
   fluvastatin [extracellular] -> fluvastatin [cytosol]

106. FVSitx
   fluvastatin [cytosol] -> fluvastatin [peroxisome]

107. FVSitx (reversible)
   fluvastatin [peroxisome] -> fluvastatin [cytosol]

108. FVSCOAhc
   ATP + CoA + fluvastatin -> AMP + PPi + fluvastatin-CoA form  (cytosol)

109. FVSCOAitx
   fluvastatin-CoA form [cytosol] -> fluvastatin-CoA form [peroxisome]

110. FVSCOAitx (reversible)
   fluvastatin-CoA form [peroxisome] -> fluvastatin-CoA form [cytosol]

111. beta oxidation (4 cycles) & CYP oxidation of fluvastatin-CoA to des-isoproylpropionic-acid-fluvastatin-CoA in hepatocytes (arm)
   4 CoA + 2 H2O + 4 NAD+ + NADPH + 2 O2 + fluvastatin-CoA form -> pmet_PROFVSCOAhc  (peroxisome)
   Genes: ACAA1 or EHHADH or HSD17B4 or ACOX1

112. beta oxidation (4 cycles) & CYP oxidation of fluvastatin-CoA to des-isoproylpropionic-acid-fluvastatin-CoA in hepatocytes (No1)
   1.8769e-05 prot_P09110 [extracellular] + pmet_PROFVSCOAhc [peroxisome] -> 4 acetyl-CoA [peroxisome] + 3 H+ [peroxisome] + 2 H2O2 [peroxisome] + 4 NADH [peroxisome] + NADP+ [peroxisome] + des-isoproylpropionic-acid-fluvastatin-CoA [peroxisome]
   Genes: ACAA1

113. beta oxidation (4 cycles) & CYP oxidation of fluvastatin-CoA to des-isoproylpropionic-acid-fluvastatin-CoA in hepatocytes (No2)
   6.1151e-07 prot_Q08426 [extracellular] + pmet_PROFVSCOAhc [peroxisome] -> 4 acetyl-CoA [peroxisome] + 3 H+ [peroxisome] + 2 H2O2 [peroxisome] + 4 NADH [peroxisome] + NADP+ [peroxisome] + des-isoproylpropionic-acid-fluvastatin-CoA [peroxisome]
   Genes: EHHADH

114. beta oxidation (4 cycles) & CYP oxidation of fluvastatin-CoA to des-isoproylpropionic-acid-fluvastatin-CoA in hepatocytes (No3)
   1.4172e-06 prot_P51659 [extracellular] + pmet_PROFVSCOAhc [peroxisome] -> 4 acetyl-CoA [peroxisome] + 3 H+ [peroxisome] + 2 H2O2 [peroxisome] + 4 NADH [peroxisome] + NADP+ [peroxisome] + des-isoproylpropionic-acid-fluvastatin-CoA [peroxisome]
   Genes: HSD17B4

115. beta oxidation (4 cycles) & CYP oxidation of fluvastatin-CoA to des-isoproylpropionic-acid-fluvastatin-CoA in hepatocytes (No4)
   12.8601 prot_Q15067 [extracellular] + pmet_PROFVSCOAhc [peroxisome] -> 4 acetyl-CoA [peroxisome] + 3 H+ [peroxisome] + 2 H2O2 [peroxisome] + 4 NADH [peroxisome] + NADP+ [peroxisome] + des-isoproylpropionic-acid-fluvastatin-CoA [peroxisome]
   Genes: ACOX1

116. formation of deoxy-fluvastatin-dinor (arm)
   CoA + H2O + NAD+ + fluvastatin -> pmet_DEOXFVShc  (peroxisome)
   Genes: ACAA1 or EHHADH or HSD17B4 or ACOX1

117. formation of deoxy-fluvastatin-dinor (No1)
   1.8769e-05 prot_P09110 [extracellular] + pmet_DEOXFVShc [peroxisome] -> acetyl-CoA [peroxisome] + H+ [peroxisome] + H2O2 [peroxisome] + NADH [peroxisome] + deoxy-fluvastatin-dinor [peroxisome]
   Genes: ACAA1

118. formation of deoxy-fluvastatin-dinor (No2)
   1.5288e-07 prot_Q08426 [extracellular] + pmet_DEOXFVShc [peroxisome] -> acetyl-CoA [peroxisome] + H+ [peroxisome] + H2O2 [peroxisome] + NADH [peroxisome] + deoxy-fluvastatin-dinor [peroxisome]
   Genes: EHHADH

119. formation of deoxy-fluvastatin-dinor (No3)
   1.4172e-06 prot_P51659 [extracellular] + pmet_DEOXFVShc [peroxisome] -> acetyl-CoA [peroxisome] + H+ [peroxisome] + H2O2 [peroxisome] + NADH [peroxisome] + deoxy-fluvastatin-dinor [peroxisome]
   Genes: HSD17B4

120. formation of deoxy-fluvastatin-dinor (No4)
   12.8601 prot_Q15067 [extracellular] + pmet_DEOXFVShc [peroxisome] -> acetyl-CoA [peroxisome] + H+ [peroxisome] + H2O2 [peroxisome] + NADH [peroxisome] + deoxy-fluvastatin-dinor [peroxisome]
   Genes: ACOX1

121. passive diffusion of ibuprofen_R
   ibuprofen-R [extracellular] -> ibuprofen-R [cytosol]

122. passive diffusion of ibuprofen_R (reversible)
   ibuprofen-R [cytosol] -> ibuprofen-R [extracellular]

123. thioesterification of ibuprofen_R in hepatocytes (No1)
   ATP [cytosol] + CoA [cytosol] + ibuprofen-R [cytosol] + 0.0095785 prot_P33121 [extracellular] -> AMP [cytosol] + PPi [cytosol] + ibuprofen-CoA-R form [cytosol]
   Genes: ACSL1

124. chiral conversion of R to S form of iburpofen in hepatocytes (No1)
   ibuprofen-CoA-R form [cytosol] + 4.5612e-06 prot_Q9UHK6 [extracellular] -> ibuprofen-CoA-S form [cytosol]
   Genes: AMACR

125. hydrolysis of ibuprofen-CoA in hepatocytes (arm)
   H2O + ibuprofen-CoA-S form -> pmet_IBUP_SACOT2  (cytosol)
   Genes: ACOT8 or ACOT2

126. hydrolysis of ibuprofen-CoA in hepatocytes (No1)
   1.5964e-07 prot_O14734 [extracellular] + pmet_IBUP_SACOT2 [cytosol] -> CoA [cytosol] + H+ [cytosol] + ibuprofen-S [cytosol]
   Genes: ACOT8

127. IBUP Sitr
   ibuprofen-S [cytosol] -> ibuprofen-S [endoplasmic reticulum]

128. IBUP_Sitr (reversible)
   ibuprofen-S [endoplasmic reticulum] -> ibuprofen-S [cytosol]

129. glucuronidation of ibuprofen in hepatocytes (No1)
   UDP-glucuronate [endoplasmic reticulum] + ibuprofen-S [endoplasmic reticulum] + 1.9399e-07 prot_P16662 [extracellular] -> UDP [endoplasmic reticulum] + ibuprofen acyl glucuronide [endoplasmic reticulum]
   Genes: UGT2B7

130. oxidation of S-ibuprofen to 1-hydroxy ibuprofen (No1)
   H+ [endoplasmic reticulum] + NADPH [endoplasmic reticulum] + O2 [endoplasmic reticulum] + ibuprofen-S [endoplasmic reticulum] + 1.177e-05 prot_P11712 [extracellular] -> H2O [endoplasmic reticulum] + NADP+ [endoplasmic reticulum] + 1-hydroxy S-ibuprofen [endoplasmic reticulum]
   Genes: CYP2C9

131. glucuronidation of 1-hydroxy ibuprofen (No1)
   UDP-glucuronate [endoplasmic reticulum] + 1-hydroxy S-ibuprofen [endoplasmic reticulum] + 1.9399e-07 prot_P16662 [extracellular] -> UDP [endoplasmic reticulum] + 1-hydroxy S-ibuprofen-glucuronide [endoplasmic reticulum]
   Genes: UGT2B7

132. oxidation of S-ibuprofen to 2-hydroxy-ibuprofen in heaptocytes (No1)
   H+ [endoplasmic reticulum] + NADPH [endoplasmic reticulum] + O2 [endoplasmic reticulum] + ibuprofen-S [endoplasmic reticulum] + 1.177e-05 prot_P11712 [extracellular] -> H2O [endoplasmic reticulum] + NADP+ [endoplasmic reticulum] + 2-hydroxy-S-ibuprofen [endoplasmic reticulum]
   Genes: CYP2C9

133. glucuronidation of S-2-hydroxy ibuprofen (No1)
   UDP-glucuronate [endoplasmic reticulum] + 2-hydroxy-S-ibuprofen [endoplasmic reticulum] + 1.9399e-07 prot_P16662 [extracellular] -> UDP [endoplasmic reticulum] + 2-hydroxy S-ibuprofen-glucuronide [endoplasmic reticulum]
   Genes: UGT2B7

134. oxidation of S-ibuprofen to 3-hydroxy-ibuprofen in heaptocytes (No1)
   H+ [endoplasmic reticulum] + NADPH [endoplasmic reticulum] + O2 [endoplasmic reticulum] + ibuprofen-S [endoplasmic reticulum] + 1.177e-05 prot_P11712 [extracellular] -> H2O [endoplasmic reticulum] + NADP+ [endoplasmic reticulum] + 3-hydroxy S-ibuprofen [endoplasmic reticulum]
   Genes: CYP2C9

135. glucuronidation of S-3-hydroxy ibuprofen (No1)
   UDP-glucuronate [endoplasmic reticulum] + 3-hydroxy S-ibuprofen [endoplasmic reticulum] + 1.9399e-07 prot_P16662 [extracellular] -> UDP [endoplasmic reticulum] + 3-hydroxy S-ibuprofen-glucuronide [endoplasmic reticulum]
   Genes: UGT2B7

136. hydrolysis of ibuprofen-CoA in hepatocytes (No2)
   8.4175e-07 prot_P49753 [extracellular] + pmet_IBUP_SACOT2 [cytosol] -> CoA [cytosol] + H+ [cytosol] + ibuprofen-S [cytosol]
   Genes: ACOT2

137. chiral conversion of R to S form of iburpofen in hepatocytes (reversible) (No1)
   ibuprofen-CoA-S form [cytosol] + 4.5612e-06 prot_Q9UHK6 [extracellular] -> ibuprofen-CoA-R form [cytosol]
   Genes: AMACR

138. acid catalyzed rearrangement of 6-beta-hydroxy-lovastatin-acid form
   6'-beta-hydroxy-lovastatin-acid form -> 3'-hydroxy-iso-delta-4',5'-hydroxy acid form of lovastatin  (cytosol)

139. release of 3-hydroxy-iso-delta-4,5-hydroxy acid form of lovastatin into bile (No1)
   ATP [cytosol] + H2O [cytosol] + 3'-hydroxy-iso-delta-4',5'-hydroxy acid form of lovastatin [cytosol] + 9.4162e-05 prot_P08183 [extracellular] -> ADP [cytosol] + H+ [cytosol] + Pi [cytosol] + 3'-hydroxy-iso-delta-4',5'-hydroxy acid form of lovastatin [extracellular]
   Genes: ABCB1

140. uptake of losartan via antiport into enterocytes
   chloride [cytosol] + Losartan [extracellular] -> chloride [extracellular] + Losartan [cytosol]

141. LSTNitr
   Losartan [cytosol] -> Losartan [endoplasmic reticulum]

142. LSTNitr (reversible)
   Losartan [endoplasmic reticulum] -> Losartan [cytosol]

143. uptake of losartan via antiport into enterocytes (reversible)
   chloride [extracellular] + Losartan [cytosol] -> chloride [cytosol] + Losartan [extracellular]

144. efflux of losartan by P-gp from the enterocytes into lumen (No1)
   ATP [cytosol] + H2O [cytosol] + Losartan [cytosol] + 9.4162e-05 prot_P08183 [extracellular] -> ADP [cytosol] + H+ [cytosol] + Pi [cytosol] + Losartan [extracellular]
   Genes: ABCB1

145. glucuronidation of losartan to losartan-M7/Losartan-N2-glucuronide in hepatocytes (No1)
   UDP-glucuronate [endoplasmic reticulum] + Losartan [endoplasmic reticulum] + 1.9399e-07 prot_P16662 [extracellular] -> UDP [endoplasmic reticulum] + Losartan-N2-glucuronide / Losartan-M7 [endoplasmic reticulum]
   Genes: UGT2B7

146. uptake of lovastatin by enterocytes
   lovastatin lactone form [extracellular] -> lovastatin lactone form [cytosol]

147. uptake of lovastatin by enterocytes (reversible)
   lovastatin lactone form [cytosol] -> lovastatin lactone form [extracellular]

148. conversion of pro-durg lovastatin to active hydroxyacid form in hepatocytes (No1)
   H2O [cytosol] + lovastatin lactone form [cytosol] + 2.2011e-08 prot_Q15166 [extracellular] -> H+ [cytosol] + lovastatin-hydroxyacid form [cytosol]
   Genes: PON3

149. LVSTACIDitr
   lovastatin-hydroxyacid form [cytosol] -> lovastatin-hydroxyacid form [endoplasmic reticulum]

150. LVSTACIDitr (reversible)
   lovastatin-hydroxyacid form [endoplasmic reticulum] -> lovastatin-hydroxyacid form [cytosol]

151. efflux of lovastatin acid by P-gp from the enterocytes into lumen (No1)
   ATP [cytosol] + H2O [cytosol] + lovastatin-hydroxyacid form [cytosol] + 9.4162e-05 prot_P08183 [extracellular] -> ADP [cytosol] + H+ [cytosol] + Pi [cytosol] + lovastatin-hydroxyacid form [extracellular]
   Genes: ABCB1

152. hydroxylation of lovastatin-hydroxyacid form to 6-beta-hydroxy-lovastatin-acid form (No1)
   H+ [endoplasmic reticulum] + NADPH [endoplasmic reticulum] + O2 [endoplasmic reticulum] + lovastatin-hydroxyacid form [endoplasmic reticulum] + 2.1786e-05 prot_P20815 [extracellular] -> H2O [endoplasmic reticulum] + NADP+ [endoplasmic reticulum] + 6'-beta-hydroxy-lovastatin-acid form [endoplasmic reticulum]
   Genes: CYP3A5

153. 6HLVSTACIDitr
   6'-beta-hydroxy-lovastatin-acid form [endoplasmic reticulum] -> 6'-beta-hydroxy-lovastatin-acid form [cytosol]

154. 6HLVSTACIDitr (reversible)
   6'-beta-hydroxy-lovastatin-acid form [cytosol] -> 6'-beta-hydroxy-lovastatin-acid form [endoplasmic reticulum]

155. hydroxylation of lovastatin-hydroxyacid form to 6-beta-hydroxy-lovastatin-acid form (No1)
   H+ [endoplasmic reticulum] + NADPH [endoplasmic reticulum] + O2 [endoplasmic reticulum] + lovastatin-hydroxyacid form [endoplasmic reticulum] + 2.1786e-05 prot_P20815 [extracellular] -> 2 H2O [endoplasmic reticulum] + NADP+ [endoplasmic reticulum] + 6'-exomethylene-lovastatin-acid form [endoplasmic reticulum]
   Genes: CYP3A5

156. 6MELVACIDitr
   6'-exomethylene-lovastatin-acid form [endoplasmic reticulum] -> 6'-exomethylene-lovastatin-acid form [cytosol]

157. 6MELVACIDitr (reversible)
   6'-exomethylene-lovastatin-acid form [cytosol] -> 6'-exomethylene-lovastatin-acid form [endoplasmic reticulum]

158. release of 6-exomethylene-lovastatin-acid form into bile (No1)
   ATP [cytosol] + H2O [cytosol] + 6'-exomethylene-lovastatin-acid form [cytosol] + 9.4162e-05 prot_P08183 [extracellular] -> ADP [cytosol] + H+ [cytosol] + Pi [cytosol] + 6'-exomethylene-lovastatin-acid form [extracellular]
   Genes: ABCB1

159. efflux of lovastatin lactone by P-gp from the enterocytes into lumen (No1)
   ATP [cytosol] + H2O [cytosol] + lovastatin lactone form [cytosol] + 9.4162e-05 prot_P08183 [extracellular] -> ADP [cytosol] + H+ [cytosol] + Pi [cytosol] + lovastatin lactone form [extracellular]
   Genes: ABCB1

160. uptake of midazolam by enterocytes
   Midazolam [extracellular] -> Midazolam [cytosol]

161. uptake of midazolam by enterocytes (reversible)
   Midazolam [cytosol] -> Midazolam [extracellular]

162. efflux of midazolam by P-gp from the enterocytes into lumen (No1)
   ATP [cytosol] + H2O [cytosol] + Midazolam [cytosol] + 9.4162e-05 prot_P08183 [extracellular] -> ADP [cytosol] + H+ [cytosol] + Pi [cytosol] + Midazolam [extracellular]
   Genes: ABCB1

163. efflux of acetaminophen-mercapturate-conjugate from enterocytes into portal blood
   ATP [cytosol] + H2O [cytosol] + acetaminophen-mercapturate-conjugate/N-acetyl-cysteine-acetaminophen [cytosol] -> ADP [cytosol] + H+ [cytosol] + Pi [cytosol] + acetaminophen-mercapturate-conjugate/N-acetyl-cysteine-acetaminophen [extracellular]
   Genes: ABCC3

164. uptake of acetaminophen-mercapturate-conjugate by the hepatocytes
   ATP [cytosol] + H2O [cytosol] + acetaminophen-mercapturate-conjugate/N-acetyl-cysteine-acetaminophen [extracellular] -> ADP [cytosol] + H+ [cytosol] + Pi [cytosol] + acetaminophen-mercapturate-conjugate/N-acetyl-cysteine-acetaminophen [cytosol]
   Genes: ABCC3

165. efflux of pitavastatin by BCRP from the enterocytes into lumen
   ATP [cytosol] + H2O [cytosol] + pitavastatin [cytosol] -> ADP [cytosol] + H+ [cytosol] + Pi [cytosol] + pitavastatin [extracellular]
   Genes: ABCG2

166. uptake of pitavastatin by enterocytes
   HCO3- [cytosol] + pitavastatin [extracellular] -> HCO3- [extracellular] + pitavastatin [cytosol]
   Genes: SLCO1A2

167. uptake of pitavastatin by enterocytes (reversible)
   HCO3- [extracellular] + pitavastatin [cytosol] -> HCO3- [cytosol] + pitavastatin [extracellular]
   Genes: SLCO1A2

168. uptake of rosuvastatin by enterocytes
   HCO3- [cytosol] + rosuvastatin [extracellular] -> HCO3- [extracellular] + rosuvastatin [cytosol]
   Genes: SLCO1A2

169. uptake of rosuvastatin by enterocytes (reversible)
   HCO3- [extracellular] + rosuvastatin [cytosol] -> HCO3- [cytosol] + rosuvastatin [extracellular]
   Genes: SLCO1A2

170. efflux of rosuvastatin by BCRP from the enterocytes into lumen
   ATP [cytosol] + H2O [cytosol] + rosuvastatin [cytosol] -> ADP [cytosol] + H+ [cytosol] + Pi [cytosol] + rosuvastatin [extracellular]
   Genes: ABCG2

171. PTVSTitr
   pitavastatin [cytosol] -> pitavastatin [endoplasmic reticulum]

172. PTVSTitr (reversible)
   pitavastatin [endoplasmic reticulum] -> pitavastatin [cytosol]

173. glucuronidation of pitavastatin in hepatocytes (No1)
   2 UDP-glucuronate [endoplasmic reticulum] + pitavastatin [endoplasmic reticulum] + 1.9399e-07 prot_P16662 [extracellular] -> 2 UDP [endoplasmic reticulum] + pitavastatin-glucuronide [endoplasmic reticulum]
   Genes: UGT2B7

174. pravastatin efflux into lumen for excretion into feces
   ATP [cytosol] + H2O [cytosol] + pravastatin [cytosol] -> ADP [cytosol] + H+ [cytosol] + Pi [cytosol] + pravastatin [extracellular]
   Genes: ABCG2

175. pravastatin exit into portal blood (reversible)
   pravastatin [extracellular] -> pravastatin [cytosol]

176. pravastatin exit into portal blood
   pravastatin [cytosol] -> pravastatin [extracellular]

177. efflux of pravastatin glucuronide into bile
   ATP [cytosol] + H2O [cytosol] + pravastatin glucuronide [cytosol] -> ADP [cytosol] + H+ [cytosol] + Pi [cytosol] + pravastatin glucuronide [extracellular]
   Genes: ABCG2

178. exit of pravastatin glucuronide into hepatic vein (reversible)
   pravastatin glucuronide [extracellular] -> pravastatin glucuronide [cytosol]

179. exit of pravastatin glucuronide into hepatic vein
   pravastatin glucuronide [cytosol] -> pravastatin glucuronide [extracellular]

180. efflux of simvastatin dihydroxy acid form into hepatic vein
   simvastatin dihydroxy acid form [cytosol] -> simvastatin dihydroxy acid form [extracellular]

181. efflux of simvastatin dihydroxy acid form into hepatic vein (reversible)
   simvastatin dihydroxy acid form [extracellular] -> simvastatin dihydroxy acid form [cytosol]

182. efflux of simvastatin dihydroxy acid form into bile (No1)
   ATP [cytosol] + H2O [cytosol] + simvastatin dihydroxy acid form [cytosol] + 9.4162e-05 prot_P08183 [extracellular] -> ADP [cytosol] + H+ [cytosol] + Pi [cytosol] + simvastatin dihydroxy acid form [extracellular]
   Genes: ABCB1

183. uptake of simvastatin by enterocytes
   simvastatin lactone form [extracellular] -> simvastatin lactone form [cytosol]

184. uptake of simvastatin by enterocytes (reversible)
   simvastatin lactone form [cytosol] -> simvastatin lactone form [extracellular]

185. efflux of simvastatin by P-gp from the enterocytes into lumen (No1)
   ATP [cytosol] + H2O [cytosol] + simvastatin lactone form [cytosol] + 9.4162e-05 prot_P08183 [extracellular] -> ADP [cytosol] + H+ [cytosol] + Pi [cytosol] + simvastatin lactone form [extracellular]
   Genes: ABCB1

186. uptake of tacrolimus by enterocytes
   Tacrolimus [extracellular] -> Tacrolimus [cytosol]

187. uptake of tacrolimus by enterocytes (reversible)
   Tacrolimus [cytosol] -> Tacrolimus [extracellular]

188. efflux of tacrolimus into intestinal lumen by P-gp (No1)
   ATP [cytosol] + H2O [cytosol] + Tacrolimus [cytosol] + 9.4162e-05 prot_P08183 [extracellular] -> ADP [cytosol] + H+ [cytosol] + Pi [cytosol] + Tacrolimus [extracellular]
   Genes: ABCB1

189. efflux of triol metabolite of pravastatin into bile
   ATP [cytosol] + H2O [cytosol] + triol metabolite of pravastatin [cytosol] -> ADP [cytosol] + H+ [cytosol] + Pi [cytosol] + triol metabolite of pravastatin [extracellular]
   Genes: ABCG2

190. exit of triol metabolite of pravastatin into hepatic vein (reversible)
   triol metabolite of pravastatin [extracellular] -> triol metabolite of pravastatin [cytosol]

191. exit of triol metabolite of pravastatin into hepatic vein
   triol metabolite of pravastatin [cytosol] -> triol metabolite of pravastatin [extracellular]

192. beta-glucuronidase of cerivastatin-M1-glucuronide to M1 form (No1)
   H2O [endoplasmic reticulum] + cerivastatin-M1-glucuronide [endoplasmic reticulum] + 1.0064e-06 prot_P08236 [extracellular] -> glucuronate [endoplasmic reticulum] + cerivastatin-M1 [endoplasmic reticulum]
   Genes: GUSB

193. glucuronidation of cerivastatin-M1 (No1)
   UDP-glucuronate [endoplasmic reticulum] + cerivastatin-M1 [endoplasmic reticulum] + 1.9399e-07 prot_P22309 [extracellular] -> H+ [endoplasmic reticulum] + UDP [endoplasmic reticulum] + cerivastatin-M1-glucuronide [endoplasmic reticulum]
   Genes: UGT1A1

194. beta-glucuronidase of cerivastatin-M23-glucuronide to M23 form (No1)
   H2O [endoplasmic reticulum] + cerivastatin-M23-glucuronide [endoplasmic reticulum] + 1.0064e-06 prot_P08236 [extracellular] -> glucuronate [endoplasmic reticulum] + cerivastatin-M23 [endoplasmic reticulum]
   Genes: GUSB

195. glucuronidation of cerivastatin-M23 (No1)
   UDP-glucuronate [endoplasmic reticulum] + cerivastatin-M23 [endoplasmic reticulum] + 1.9399e-07 prot_P22309 [extracellular] -> H+ [endoplasmic reticulum] + UDP [endoplasmic reticulum] + cerivastatin-M23-glucuronide [endoplasmic reticulum]
   Genes: UGT1A1

196. beta-glucuronidation of simvastatin-acyl-glucuronide to simvastatin dihydroxy acid form (No1)
   H2O [endoplasmic reticulum] + simvastatin-acyl-glucuronide [endoplasmic reticulum] + 1.0064e-06 prot_P08236 [extracellular] -> glucuronate [endoplasmic reticulum] + H+ [endoplasmic reticulum] + simvastatin dihydroxy acid form [endoplasmic reticulum]
   Genes: GUSB

197. glucuronidation of the open acid form of simvastatin (No1)
   UDP-glucuronate [endoplasmic reticulum] + simvastatin dihydroxy acid form [endoplasmic reticulum] + 1.9399e-07 prot_P22309 [extracellular] -> UDP [endoplasmic reticulum] + simvastatin-acyl-glucuronide [endoplasmic reticulum]
   Genes: UGT1A1